fwgem Ectocarpus sp6 SP: coenzyme A biosynthesis II (eukaryotic)
Organism: Ectocarpus
4 reactions and 9 genes.

1. (R)-4'-Phosphopantothenate:L-cysteine ligase (RXN66-555)
   (R)-4'-phosphopantothenate + L-cysteine + ATP → H+ + (R)-4'-phosphopantothenoyl-L-cysteine + diphosphate + AMP  (cytosol)
   Genes: Ecto_sp6_S_contig63_15187_1

2. N-[(R)-4'-Phosphopantothenoyl]-L-cysteine carboxy-lyase (P-PANTOCYSDECARB-RXN)
   H+ + (R)-4'-phosphopantothenoyl-L-cysteine → 4'-phosphopantetheine + CO2  (cytosol)
   Genes: (Ecto_sp6_S_contig140_3698_1) or (Ecto_sp6_S_contig11_1430_1) or (Ecto_sp6_S_contig85_17683_1) or (Ecto_sp6_S_contig38_10932_1)

3. ATP:pantetheine-4'-phosphate adenylyltransferase (PANTEPADENYLYLTRAN-RXN)
   H+ + 4'-phosphopantetheine + ATP → 3'-dephospho-CoA + diphosphate  (cytosol)
   Genes: (Ecto_sp6_S_contig22_6803_1) or (Ecto_sp6_S_contig20_6174_1) or (Ecto_sp6_S_contig26_8019_1)

4. ATP:dephospho-CoA 3'-phosphotransferase (DEPHOSPHOCOAKIN-RXN)
   3'-dephospho-CoA + ATP → CoA + ADP + H+  (cytosol)
   Genes: (Ecto_sp6_S_contig26_8019_1) or (Ecto_sp6_S_contig20_6174_1) or (Ecto_sp6_S_contig14_3587_1)

Genes: Ecto_sp6_S_contig26_8019_1, Ecto_sp6_S_contig20_6174_1, Ecto_sp6_S_contig14_3587_1, Ecto_sp6_S_contig140_3698_1, Ecto_sp6_S_contig11_1430_1, Ecto_sp6_S_contig85_17683_1, Ecto_sp6_S_contig38_10932_1, Ecto_sp6_S_contig22_6803_1, Ecto_sp6_S_contig63_15187_1